Respiration in Klebsiella sp MS 92 3
Subsystem of AGORA2 Klebsiella sp MS 92 3, a genome-scale metabolic model of Klebsiella sp MS 92 3, version 2.01. It holds 24 reactions and 12 genes.
Reactions are grouped by the subsystem they have in other AGORA2 strains.

1. ATP synthase (four protons for one ATP), periplasmatic (ATPS4pp)
   ADP [cytoplasm] + 4 H+ [periplasm] + phosphate [cytoplasm] -> ATP [cytoplasm] + H2O [cytoplasm] + 3 H+ [cytoplasm]

2. cytochrome oxidase bd (ubiquinol-8: 2 protons), periplasmatic (CYTBDpp)
   2 H+ [cytoplasm] + 0.5 O2 [cytoplasm] + Ubiquinol-8 [cytoplasm] -> H2O [cytoplasm] + 2 H+ [periplasm] + Ubiquinone-8 [cytoplasm]

3. formate dehydrogenase (quinone-8: 2 protons), periplasmatic (FDH2pp)
   Formate [cytoplasm] + 3 H+ [cytoplasm] + Ubiquinone-8 [cytoplasm] -> CO2 [cytoplasm] + 2 H+ [periplasm] + Ubiquinol-8 [cytoplasm]

4. FMNH2-dependent monooxygenase (FDMO), EC 1.14.14.5
   Reduced FMN + Isethionic acid + O2 -> FMN + glycolaldehyde + H2O + H+ + Sulfite  (cytoplasm)
   Genes: HMPREF9538_RS02820 or HMPREF9538_RS04385 or HMPREF9538_RS17130

5. FMNH2-dependent monooxygenase (methanesulfonate) (FDMO2), EC 1.14.14.34, 1.14.14.5, 1.14.14.
   Reduced FMN + methanesulfonate + O2 -> formaldehyde + FMN + H2O + H+ + Sulfite  (cytoplasm)
   Genes: HMPREF9538_RS04385 or HMPREF9538_RS02820 or HMPREF9538_RS17130

6. FMNH2-dependent monooxygenase (ethanesulfonate) (FDMO3)
   ethanesulfonate + Reduced FMN + O2 -> Acetaldehyde + FMN + H2O + H+ + Sulfite  (cytoplasm)
   Genes: HMPREF9538_RS04385 or HMPREF9538_RS02820 or HMPREF9538_RS17130

7. FMNH2-dependent monooxygenase (butanesulfonate) (FDMO4), EC 1.14.14.5
   butanesulfonate + Reduced FMN + O2 -> Butanal + FMN + H2O + H+ + Sulfite  (cytoplasm)
   Genes: HMPREF9538_RS02820 or HMPREF9538_RS04385 or HMPREF9538_RS17130

8. FMN-dependent monooxygenase (hexanesulfonate) (FDMO5)
   Reduced FMN + hexanesulfonate + O2 -> FMN + H2O + H+ + hexanal + Sulfite  (cytoplasm)
   Genes: HMPREF9538_RS02820 or HMPREF9538_RS04385 or HMPREF9538_RS17130

9. FMNH2-dependent monooxygenase (sulfoacetate) (FDMO6)
   Reduced FMN + O2 + sulfoacetate -> FMN + glyoxylate + H2O + H+ + Sulfite  (cytoplasm)
   Genes: HMPREF9538_RS17130 or HMPREF9538_RS04385 or HMPREF9538_RS02820

10. frdo (FRDO), EC 1.18.1.2
   Reduced ferredoxin + NADP+ -> Oxidized ferredoxin + H+ + NADPH  (cytoplasm)
   Genes: HMPREF9538_RS25450

11. hydrogenase (ubiquinone-8: 2 protons), periplasmatic (HYD1pp)
   Hydrogen [cytoplasm] + 2 H+ [cytoplasm] + Ubiquinone-8 [cytoplasm] -> 2 H+ [periplasm] + Ubiquinol-8 [cytoplasm]

12. NADH dehydrogenase (ubiquinone-8 ) (NADH5), EC 1.6.5.3
   H+ + NADH + Ubiquinone-8 -> NAD+ + Ubiquinol-8  (cytoplasm)
   Genes: HMPREF9538_RS21825

13. NADH dehydrogenase (ubiquinone-8 & 3.5 protons), periplasmatic (NADH6pp)
   4.5 H+ [cytoplasm] + NADH [cytoplasm] + Ubiquinone-8 [cytoplasm] -> 3.5 H+ [periplasm] + NAD+ [cytoplasm] + Ubiquinol-8 [cytoplasm]

14. Nitrate reductase (Ubiquinol-8), periplasmatic (NO3R1pp)
   2 H+ [cytoplasm] + Nitrate [cytoplasm] + Ubiquinol-8 [cytoplasm] -> H2O [cytoplasm] + 2 H+ [periplasm] + Nitrite [cytoplasm] + Ubiquinone-8 [cytoplasm]

15. nitrite Reductase (NADH) (NTRIR2x), EC 1.7.1.15
   5 H+ + 3 NADH + Nitrite -> 2 H2O + 3 NAD+ + Ammonium  (cytoplasm)
   Genes: HMPREF9538_RS04895 and HMPREF9538_RS08160 and (HMPREF9538_RS04900 or HMPREF9538_RS08155)

16. Nitrite reductase (NADP) (NTRIR2y), EC 1.7.1.4
   5 H+ + 3 NADPH + Nitrite -> 2 H2O + 3 NADP+ + Ammonium  (cytoplasm)
   Genes: HMPREF9538_RS08155 or HMPREF9538_RS04900 or HMPREF9538_RS04895

17. cytochrome oxidase bd (menaquinol-8: 2 protons), periplasmatic (CYTBD2pp)
   2 H+ [cytoplasm] + Menaquinol 8 [cytoplasm] + 0.5 O2 [cytoplasm] -> H2O [cytoplasm] + 2 H+ [periplasm] + Menaquinone 8 [cytoplasm]

18. NADH dehydrogenase (menaquinone-8 & 0 protons) (NADH10), EC 1.6.5.3
   H+ + Menaquinone 8 + NADH -> Menaquinol 8 + NAD+  (cytoplasm)
   Genes: HMPREF9538_RS21825

19. Dimethyl sulfoxide reductase (Menaquinol 8) (DMSOR1), EC 1.8.5.3
   Dimethyl sulfoxide + Menaquinol 8 -> Dimethyl sulfide + H2O + Menaquinone 8  (cytoplasm)
   Genes: HMPREF9538_RS23865 and (HMPREF9538_RS02625 or HMPREF9538_RS02620) and unknown gene

20. Nitrate reductase (Menaquinol-8), periplasmatic (NO3R2pp)
   2 H+ [cytoplasm] + Menaquinol 8 [cytoplasm] + Nitrate [cytoplasm] -> H2O [cytoplasm] + 2 H+ [periplasm] + Menaquinone 8 [cytoplasm] + Nitrite [cytoplasm]

21. Trimethylamine N-oxide reductase (menaquinol 8) (TMAOR1), EC 1.6.6.9
   H+ + Menaquinol 8 + Trimethylamine N-oxide -> H2O + Menaquinone 8 + trimethylamine  (cytoplasm)
   Genes: HMPREF9538_RS23865 and unknown gene and (HMPREF9538_RS02625 or HMPREF9538_RS02620)

22. Dimethyl sulfoxide reductase (Demethylmenaquinol 8) (DMSOR2), EC 1.8.5.3
   2-Demethylmenaquinol 8 + Dimethyl sulfoxide -> 2-Demethylmenaquinone 8 + Dimethyl sulfide + H2O  (cytoplasm)
   Genes: HMPREF9538_RS23865 and unknown gene and (HMPREF9538_RS02625 or HMPREF9538_RS02620)

23. NADH dehydrogenase (demethylmenaquinone-8 & 0 protons) (NADH9), EC 1.6.5.3
   2-Demethylmenaquinone 8 + H+ + NADH -> 2-Demethylmenaquinol 8 + NAD+  (cytoplasm)
   Genes: HMPREF9538_RS21825

24. Trimethylamine N-oxide reductase (demethylmenaquinol 8) (TMAOR2), EC 1.6.6.9
   2-Demethylmenaquinol 8 + H+ + Trimethylamine N-oxide -> 2-Demethylmenaquinone 8 + H2O + trimethylamine  (cytoplasm)
   Genes: HMPREF9538_RS23865 and unknown gene and (HMPREF9538_RS02625 or HMPREF9538_RS02620)